Methanosarcina_barkeri_str._fusaro_SEED_model (yw595/SEED): Valine, leucine and isoleucine degradation
Organism: Methanosarcina barkeri str. Fusaro
3 reactions and 1 gene.
The model file names no subsystems; reactions are grouped by the subsystem or pathway that their identifiers have in BiGG, VMH, KEGG or MetaCyc, so a group may be only a fragment of its pathway.

reaction | equation | compartment | EC | gene rule | PMID
rxn01575_2: L-Isoleucine:2-oxoglutarate aminotransferase | 2-Oxoglutarate + L-Isoleucine <-> L-Glutamate + 3MOP | cytosol | 2.6.1.42 | MBd4755 | -
rxn00806_2: L-Leucine:2-oxoglutarate aminotransferase | 2-Oxoglutarate + L-Leucine <-> L-Glutamate + 4MOP | cytosol | 2.6.1.6 | MBd4755 | -
rxn00903_2: L-Valine:2-oxoglutarate aminotransferase | 2-Oxoglutarate + L-Valine <-> L-Glutamate + 3-Methyl-2-oxobutanoate | cytosol | 2.6.1.6 | MBd4755 | -